# Cardiolipin Biosynthesis CL(13:0/18:0/a-21:0/a-25:0) (SMP0269923)

Organism: Mus musculus
Category: Metabolite Pathway / Metabolic

## Description
Cardiolipin (CL) is an important component of the inner mitochondrial membrane where it constitutes about 20% of the total lipid composition. It is essential for the optimal function of numerous enzymes that are involved in mitochondrial energy metabolism (Wikipedia). Cardiolipin biosynthesis occurs mainly in the mitochondria, but there also exists an alternative synthesis route for CDP-diacylglycerol that takes place in the endoplasmic reticulum. This second route may supplement this pathway. All membrane-localized enzymes are coloured dark green in the image. First, dihydroxyacetone phosphate (or glycerone phosphate) from glycolysis is used by the cytosolic enzyme glycerol-3-phosphate dehydrogenase [NAD(+)] to synthesize sn-glycerol 3-phosphate. Second, the mitochondrial outer membrane enzyme glycerol-3-phosphate acyltransferase esterifies an acyl-group to the sn-1 position of sn-glycerol 3-phosphate to form 1-acyl-sn-glycerol 3-phosphate (lysophosphatidic acid or LPA). Third, the enzyme 1-acyl-sn-glycerol-3-phosphate acyltransferase converts LPA into phosphatidic acid (PA or 1,2-diacyl-sn-glycerol 3-phosphate) by esterifying an acyl-group to the sn-2 position of the glycerol backbone. PA is then transferred to the inner mitochondrial membrane to continue cardiolipin synthesis. Fourth, magnesium-dependent phosphatidate cytidylyltransferase catalyzes the conversion of PA into CDP-diacylglycerol. Fifth, CDP-diacylglycerol--glycerol-3-phosphate 3-phosphatidyltransferase synthesizes phosphatidylglycerophosphate (PGP). Sixth, phosphatidylglycerophosphatase and protein-tyrosine phosphatase dephosphorylates PGP to form phosphatidylglycerol (PG). Last, cardiolipin synthase catalyzes the synthesis of cardiolipin by transferring a phosphatidyl group from a second CDP-diacylglycerol to PG. It requires a divalent metal cation cofactor.

## References
PMID 3027100, PMID 3755721, PMID 3015943, PMID 1721057, PMID 16682971, PMID 16141072